# Cardiolipin Biosynthesis CL(i-12:0/a-13:0/i-21:0/a-21:0) (SMP0049718, PW050626)

Organism: Homo sapiens
Category: Disease

## Description
Cardiolipin (CL) is an important component of the inner mitochondrial membrane where it constitutes about 20% of the total lipid composition. It is essential for the optimal function of numerous enzymes that are involved in mitochondrial energy metabolism. (Wikipedia) Cardiolipin biosynthesis occurs mainly in the mitochondria, but there also exists an alternative synthesis route for CDP-diacylglycerol that takes place in the endoplasmic reticulum. This second route may supplement this pathway. All membrane-localized enzymes are coloured dark green in the image. First, dihydroxyacetone phosphate (or glycerone phosphate) from glycolysis is used by the cytosolic enzyme glycerol-3-phosphate dehydrogenase [NAD(+)] to synthesize sn-glycerol 3-phosphate. Second, the mitochondrial outer membrane enzyme glycerol-3-phosphate acyltransferase esterifies an acyl-group to the sn-1 position of sn-glycerol 3-phosphate to form 1-acyl-sn-glycerol 3-phosphate (lysophosphatidic acid or LPA). Third, the enzyme 1-acyl-sn-glycerol-3-phosphate acyltransferase converts LPA into phosphatidic acid (PA or 1,2-diacyl-sn-glycerol 3-phosphate) by esterifying an acyl-group to the sn-2 position of the glycerol backbone. PA is then transferred to the inner mitochondrial membrane to continue cardiolipin synthesis. Fourth, magnesium-dependent phosphatidate cytidylyltransferase catalyzes the conversion of PA into CDP-diacylglycerol. Fifth, CDP-diacylglycerol--glycerol-3-phosphate 3-phosphatidyltransferase synthesizes phosphatidylglycerophosphate (PGP). Sixth, phosphatidylglycerophosphatase and protein-tyrosine phosphatase dephosphorylates PGP to form phosphatidylglycerol (PG). Last, cardiolipin synthase catalyzes the synthesis of cardiolipin by transferring a phosphatidyl group from a second CDP-diacylglycerol to PG. It requires a divalent metal cation cofactor. Newly synthesized cardiolipins undergo remodeling, a process carried out by the enzyme tafazzin. A mutated tafazzin gene disrupts this post-synthetic remodeling and causes Barth syndrome (BTHS), an X-linked human disease (PMID: 16973164). BTHS patients seem to lack acyl specificity and consequently, many potential cardiolipin species can exist (PMID: 16226238).

## Proteins
Phosphatidate cytidylyltransferase 2 (CDS2, O95674); Cardiolipin synthase (CRLS1, Q9UJA2); CDP-diacylglycerol--glycerol-3-phosphate 3-phosphatidyltransferase, mitochondrial (PGS1, Q32NB8); Glycerol-3-phosphate acyltransferase 1, mitochondrial (GPAM, Q9HCL2); Glycerol-3-phosphate dehydrogenase [NAD(+)], cytoplasmic (GPD1, P21695); Phosphatidylglycerophosphatase and protein-tyrosine phosphatase 1 (PTPMT1, Q8WUK0); 1-acyl-sn-glycerol-3-phosphate acyltransferase epsilon (AGPAT5, Q9NUQ2)

## Metabolites
Anteisotridecanoyl-CoA; CDP-DG(i-12:0/a-13:0); CDP-DG(i-21:0/a-21:0); CL(i-12:0/a-13:0/i-21:0/a-21:0); Coenzyme A; Cytidine monophosphate; Cytidine triphosphate; Dihydroxyacetone phosphate; Glycerol 3-phosphate; Hydrogen Ion; Isododecanoyl-CoA; LPA(i-12:0/0:0); NAD; NADH; PA(i-12:0/a-13:0); PG(i-12:0/a-13:0); PGP(i-12:0/a-13:0); Phosphate; Pyrophosphate; Water

## Reactions
1. NADH + Dihydroxyacetone phosphate + Hydrogen Ion => NAD + Glycerol 3-phosphate; catalysed by Glycerol-3-phosphate dehydrogenase [NAD(+)], cytoplasmic (GPD1)
2. Isododecanoyl-CoA + Glycerol 3-phosphate => Coenzyme A + LPA(i-12:0/0:0); catalysed by Glycerol-3-phosphate acyltransferase 1, mitochondrial (GPAM)
3. LPA(i-12:0/0:0) + Anteisotridecanoyl-CoA => Coenzyme A + PA(i-12:0/a-13:0); catalysed by 1-acyl-sn-glycerol-3-phosphate acyltransferase epsilon (AGPAT5)
4. Cytidine triphosphate + PA(i-12:0/a-13:0) => CDP-DG(i-12:0/a-13:0) + Pyrophosphate; catalysed by Phosphatidate cytidylyltransferase 2 (CDS2); EC 2.7.7.41
5. CDP-DG(i-12:0/a-13:0) + Glycerol 3-phosphate => Cytidine monophosphate + PGP(i-12:0/a-13:0); catalysed by CDP-diacylglycerol--glycerol-3-phosphate 3-phosphatidyltransferase, mitochondrial (PGS1); EC 2.7.8.5
6. Water + PGP(i-12:0/a-13:0) => PG(i-12:0/a-13:0) + Phosphate; catalysed by Phosphatidylglycerophosphatase and protein-tyrosine phosphatase 1 (PTPMT1)
7. CDP-DG(i-21:0/a-21:0) + PG(i-12:0/a-13:0) => Cytidine monophosphate + CL(i-12:0/a-13:0/i-21:0/a-21:0); catalysed by Cardiolipin synthase (CRLS1)

## Linked pathways
Glycolysis via Dihydroxyacetone phosphate

## References
PMID 16678169, PMID 21173190, PMID 22409430, PMID 18238778, PMID 16460752, PMID 24549054, PMID 7772607, PMID 14702039, PMID 17974005